P3_C4 (Mvgnu/glyclact): Alanine and Aspartate Metabolism
Organism: an organism or community that the file does not name
9 reactions and 17 genes.
The model file names no subsystems; reactions are grouped by the subsystem or pathway that their identifiers have in BiGG, VMH, KEGG or MetaCyc, so a group may be only a fragment of its pathway.

1. Alanine racemase, EC 5.1.1.1
   L-Alanine <=> D-Alanine  (cytosol)
   Genes: ACBEEBDG_00252 or ACBEEBDG_01069 or ACBEEBDG_06607 or ACBEEBDG_07466

2. L-alanine transaminase, EC 2.6.1.2
   2-Oxoglutarate + L-Alanine <=> L-Glutamate + Pyruvate  (cytosol)
   Genes: ACBEEBDG_02856

3. Aspartate transaminase, EC 2.6.1.1
   2-Oxoglutarate + L-Aspartate <=> L-Glutamate + Oxaloacetate  (cytosol)
   Genes: ACBEEBDG_00706 or ACBEEBDG_06630

4. Aspartate racemase, EC 5.1.1.13
   D-Aspartate <=> L-Aspartate  (cytosol)
   Genes: ACBEEBDG_00143

5. Asparagine synthase (glutamine-hydrolysing), EC 6.3.5.4
   L-Aspartate + ATP + L-Glutamine + H2O => AMP + L-Asparagine + L-Glutamate + H+ + Diphosphate  (cytosol)
   Genes: ACBEEBDG_00116 or ACBEEBDG_04459 or ACBEEBDG_04875

6. L-asparaginase, EC 3.5.1.1, 3.5.1.38, 3.5.5.4
   L-Asparagine + H2O => L-Aspartate + Ammonium  (cytosol)
   Genes: ACBEEBDG_00757 or ACBEEBDG_01699

7. Asparagine synthetase, EC 6.3.1.1, 6.3.5.4
   L-Aspartate + ATP + Ammonium => AMP + L-Asparagine + H+ + Diphosphate  (cytosol)
   Genes: ACBEEBDG_00495

8. L-aspartate oxidase, EC 1.4.3.16, 1.4.3.2
   L-Aspartate + H2O + O2 => Hydrogen peroxide + Ammonium + Oxaloacetate  (cytosol)
   Genes: ACBEEBDG_00303 or ACBEEBDG_03171

9. L-aspartase, EC 4.3.1.1
   L-Aspartate => Fumarate + Ammonium  (cytosol)
   Genes: ACBEEBDG_00502

Genes: ACBEEBDG_00252, ACBEEBDG_01069, ACBEEBDG_06607, ACBEEBDG_07466, ACBEEBDG_02856, ACBEEBDG_00757, ACBEEBDG_01699, ACBEEBDG_00116, ACBEEBDG_04459, ACBEEBDG_04875, ACBEEBDG_00495, ACBEEBDG_00303, ACBEEBDG_03171, ACBEEBDG_00143, ACBEEBDG_00502, ACBEEBDG_00706, ACBEEBDG_06630